Nitrogen metabolism in an organism or community that the file does not name
Subsystem of zeta_proteobacterium_SCGC_AB-137-J06_SEED_model (sandialabs/RetSynth), a genome-scale metabolic model of an organism or community that the file does not name. It holds 4 reactions and 4 genes.
The model file names no subsystems; reactions are grouped by the subsystem or pathway that their identifiers have in BiGG, VMH, KEGG or MetaCyc, so a group may be only a fragment of its pathway.

1. ammonium-hydroxide:NADP+ oxidoreductase (rxn00568_c0), EC 1.7.1.4
   Nitrite + 5 H+ + 3 NADH -> NH3 + 2 H2O + 3 NAD  (cytosol_0)
   Genes: kb|g.29779.CDS.828 and kb|g.29779.CDS.209 and kb|g.29779.CDS.667

2. Carbonic acid hydro-lyase (rxn00102_c0), EC 4.2.1.1
   H+ + H2CO3 <-> H2O + CO2  (cytosol_0)
   Genes: kb|g.29779.CDS.81

3. ammonium-hydroxide:NAD(P)+ oxidoreductase (rxn00569_c0), EC 1.7.1.4
   Nitrite + 5 H+ + 3 NADPH -> 3 NADP + NH3 + 2 H2O  (cytosol_0)
   Genes: kb|g.29779.CDS.209 or kb|g.29779.CDS.667

4. carbamate hydro-lyase (rxn05064_c0), EC 4.2.1.104
   2 H+ + Carbamate <-> NH3 + CO2  (cytosol_0)
   Genes: unknown gene

Genes: kb|g.29779.CDS.828, kb|g.29779.CDS.209, kb|g.29779.CDS.667, kb|g.29779.CDS.81